Oxidative phosphorylation - Nonlabens sp. MIC269
KEGG pathway nom00190
Organism: Nonlabens sp. MIC269 (Prokaryotes > Bacteria > Bacteroidota > Nonlabens)
Genes are placed on KEGG's reference pathway by orthology. The organism may not use every step.
Class: Metabolism > Energy metabolism

Reactions
Succinate + Quinone => Fumarate + Hydroquinone. Quinone + Succinate <=> Hydroquinone + Fumarate (R02164, EC 1.3.5.1). Catalysed by succinate dehydrogenase flavoprotein subunit: sdhA (AAT17_08200); succinate dehydrogenase iron-sulfur subunit: AAT17_08205; succinate dehydrogenase cytochrome b subunit: AAT17_08195.

Other genes on the map
AAT17_02335: NADH dehydrogenase [K03885; EC 1.6.5.9]
AAT17_08220: protoheme IX farnesyltransferase [K02257; EC 2.5.1.141]
AAT17_08235: membrane protein [K02277; EC 7.1.1.9]
AAT17_08225: cytochrome oxidase subunit III [K02276; EC 7.1.1.9]
AAT17_08230: cytochrome oxidase subunit III [K02276; EC 7.1.1.9]
AAT17_08820: cytochrome C oxidase [K02274; EC 7.1.1.9]
AAT17_08815: cytochrome C oxidase subunit II [K02275; EC 7.1.1.9]
AAT17_02495: cytochrome oxidase assembly protein [K02259; EC 1.17.99.9]
AAT17_11055: bifunctional cbb3-type cytochrome c oxidase subunit I/II [K15862; EC 7.1.1.9]
AAT17_11065: cytochrome C oxidase subunit III [K00406]
AAT17_07340: ATP F0F1 synthase subunit alpha [K02111; EC 7.1.2.2, 7.2.2.1]
AAT17_06920: ATP synthase subunit beta [K02112; EC 7.1.2.2, 7.2.2.1]
AAT17_07335: ATP F0F1 synthase subunit gamma [K02115]
AAT17_07345: ATP synthase subunit delta [K02113]
AAT17_06925: ATP synthase subunit delta [K02114]
AAT17_07360: ATP synthase F0 subunit A [K02108]
AAT17_07350: ATP F0F1 synthase subunit B [K02109]
AAT17_07355: ATP synthase subunit C [K02110]
AAT17_12305: inorganic pyrophosphatase [K01507; EC 3.6.1.1]
AAT17_02120: polyphosphate kinase [K00937; EC 2.7.4.1]
AAT17_12660: polyphosphate kinase [K00937; EC 2.7.4.1]

Modules complete in this genome
Cytochrome c oxidase, prokaryotes (M00155)
F-type ATPase, prokaryotes and chloroplasts (M00157)
